Pathway: Fatty acid metabolism - Streptomyces nitrosporeus
KEGG pathway snk01212
Organism: Streptomyces nitrosporeus (Prokaryotes > Bacteria > Actinomycetota > Streptomyces)
Derived from the reference map by orthology, which does not show that the pathway is active here.
Class: Pathway map

[beta-Oxidation (module M00087, complete in this genome)]
1. Palmitoyl-CoA => trans-Hexadec-2-enoyl-CoA. Palmitoyl-CoA + FAD <=> trans-Hexadec-2-enoyl-CoA + FADH2 (R01279, EC 1.3.3.6, 1.3.8.7, 1.3.8.8). Catalysed by acyl-CoA oxidase: CP967_32290; acyl-CoA dehydrogenase: CP967_27930, CP967_31950; long-chain-acyl-CoA dehydrogenase: CP967_01615, CP967_02410, CP967_22300.
2. trans-Hexadec-2-enoyl-CoA <=> (S)-3-Hydroxyhexadecanoyl-CoA. (S)-3-Hydroxyhexadecanoyl-CoA <=> trans-Hexadec-2-enoyl-CoA + H2O (R04738, EC 4.2.1.17). Catalysed by enoyl-CoA hydratase: CP967_09655; 3-hydroxyacyl-CoA dehydrogenase / enoyl-CoA hydratase / 3-hydroxybutyryl-CoA epimerase: CP967_01605, CP967_02400.
3. (S)-3-Hydroxyhexadecanoyl-CoA <=> 3-Oxopalmitoyl-CoA. (S)-3-Hydroxyhexadecanoyl-CoA + NAD+ <=> 3-Oxopalmitoyl-CoA + NADH + H+ (R04737, EC 1.1.1.35). Catalysed by 3-hydroxyacyl-CoA dehydrogenase / enoyl-CoA hydratase / 3-hydroxybutyryl-CoA epimerase: CP967_01605, CP967_02400.
4. 3-Oxopalmitoyl-CoA <=> Tetradecanoyl-CoA + Acetyl-CoA. Tetradecanoyl-CoA + Acetyl-CoA <=> CoA + 3-Oxopalmitoyl-CoA (R03991, EC 2.3.1.16). Catalysed by acetyl-CoA acyltransferase: CP967_03120, CP967_03255, CP967_05840.
5. Tetradecanoyl-CoA => trans-Tetradec-2-enoyl-CoA. Tetradecanoyl-CoA + FAD <=> trans-Tetradec-2-enoyl-CoA + FADH2 (R03990, EC 1.3.3.6, 1.3.8.7, 1.3.8.8). Catalysed by acyl-CoA oxidase: CP967_32290; acyl-CoA dehydrogenase: CP967_27930, CP967_31950; long-chain-acyl-CoA dehydrogenase: CP967_01615, CP967_02410, CP967_22300.
6. trans-Tetradec-2-enoyl-CoA <=> (S)-3-Hydroxytetradecanoyl-CoA. (S)-3-Hydroxytetradecanoyl-CoA <=> trans-Tetradec-2-enoyl-CoA + H2O (R04740, EC 4.2.1.17). Catalysed by enoyl-CoA hydratase: CP967_09655; 3-hydroxyacyl-CoA dehydrogenase / enoyl-CoA hydratase / 3-hydroxybutyryl-CoA epimerase: CP967_01605, CP967_02400.
7. (S)-3-Hydroxytetradecanoyl-CoA <=> 3-Oxotetradecanoyl-CoA. (S)-3-Hydroxytetradecanoyl-CoA + NAD+ <=> 3-Oxotetradecanoyl-CoA + NADH (R04739, EC 1.1.1.35). Catalysed by 3-hydroxyacyl-CoA dehydrogenase / enoyl-CoA hydratase / 3-hydroxybutyryl-CoA epimerase: CP967_01605, CP967_02400.
8. 3-Oxotetradecanoyl-CoA <=> Lauroyl-CoA + Acetyl-CoA. Lauroyl-CoA + Acetyl-CoA <=> CoA + 3-Oxotetradecanoyl-CoA (R03858, EC 2.3.1.16). Catalysed by acetyl-CoA acyltransferase: CP967_03120, CP967_03255, CP967_05840.
9. Lauroyl-CoA => 2-trans-Dodecenoyl-CoA. Lauroyl-CoA + FAD <=> 2-trans-Dodecenoyl-CoA + FADH2 (R03857, EC 1.3.3.6, 1.3.8.7, 1.3.8.8). Catalysed by acyl-CoA oxidase: CP967_32290; acyl-CoA dehydrogenase: CP967_27930, CP967_31950; long-chain-acyl-CoA dehydrogenase: CP967_01615, CP967_02410, CP967_22300.
10. 2-trans-Dodecenoyl-CoA <=> (S)-3-Hydroxydodecanoyl-CoA. (S)-3-Hydroxydodecanoyl-CoA <=> 2-trans-Dodecenoyl-CoA + H2O (R04170, EC 4.2.1.17). Catalysed by enoyl-CoA hydratase: CP967_09655; 3-hydroxyacyl-CoA dehydrogenase / enoyl-CoA hydratase / 3-hydroxybutyryl-CoA epimerase: CP967_01605, CP967_02400.
11. (S)-3-Hydroxydodecanoyl-CoA <=> 3-Oxododecanoyl-CoA. (S)-3-Hydroxydodecanoyl-CoA + NAD+ <=> 3-Oxododecanoyl-CoA + NADH + H+ (R04741, EC 1.1.1.35). Catalysed by 3-hydroxyacyl-CoA dehydrogenase / enoyl-CoA hydratase / 3-hydroxybutyryl-CoA epimerase: CP967_01605, CP967_02400.
12. 3-Oxododecanoyl-CoA <=> Decanoyl-CoA + Acetyl-CoA. Decanoyl-CoA + Acetyl-CoA <=> CoA + 3-Oxododecanoyl-CoA (R04742, EC 2.3.1.16). Catalysed by acetyl-CoA acyltransferase: CP967_03120, CP967_03255, CP967_05840.
13. Decanoyl-CoA => trans-Dec-2-enoyl-CoA. Decanoyl-CoA + FAD <=> trans-Dec-2-enoyl-CoA + FADH2 (R04754, EC 1.3.3.6, 1.3.8.7, 1.3.8.8). Catalysed by acyl-CoA oxidase: CP967_32290; acyl-CoA dehydrogenase: CP967_27930, CP967_31950; long-chain-acyl-CoA dehydrogenase: CP967_01615, CP967_02410, CP967_22300.
14. trans-Dec-2-enoyl-CoA <=> (S)-Hydroxydecanoyl-CoA. (S)-Hydroxydecanoyl-CoA <=> trans-Dec-2-enoyl-CoA + H2O (R04744, EC 4.2.1.17). Catalysed by enoyl-CoA hydratase: CP967_09655; 3-hydroxyacyl-CoA dehydrogenase / enoyl-CoA hydratase / 3-hydroxybutyryl-CoA epimerase: CP967_01605, CP967_02400.
15. (S)-Hydroxydecanoyl-CoA <=> 3-Oxodecanoyl-CoA. Reaction R04743. No gene is listed for this step.
16. 3-Oxodecanoyl-CoA <=> Octanoyl-CoA + Acetyl-CoA. Octanoyl-CoA + Acetyl-CoA <=> CoA + 3-Oxodecanoyl-CoA (R03778, EC 2.3.1.16). Catalysed by acetyl-CoA acyltransferase: CP967_03120, CP967_03255, CP967_05840.
17. Octanoyl-CoA => trans-Oct-2-enoyl-CoA. Octanoyl-CoA + FAD <=> trans-Oct-2-enoyl-CoA + FADH2 (R03777, EC 1.3.3.6, 1.3.8.7, 1.3.8.8). Catalysed by acyl-CoA oxidase: CP967_32290; acyl-CoA dehydrogenase: CP967_27930, CP967_31950; long-chain-acyl-CoA dehydrogenase: CP967_01615, CP967_02410, CP967_22300.
18. trans-Oct-2-enoyl-CoA <=> (S)-3-Hydroxyoctanoyl-CoA. (S)-3-Hydroxyoctanoyl-CoA <=> trans-Oct-2-enoyl-CoA + H2O (R04746, EC 4.2.1.17). Catalysed by enoyl-CoA hydratase: CP967_09655; 3-hydroxyacyl-CoA dehydrogenase / enoyl-CoA hydratase / 3-hydroxybutyryl-CoA epimerase: CP967_01605, CP967_02400.
19. (S)-3-Hydroxyoctanoyl-CoA <=> 3-Oxooctanoyl-CoA. (S)-3-Hydroxyoctanoyl-CoA + NAD+ <=> 3-Oxooctanoyl-CoA + NADH + H+ (R04745, EC 1.1.1.35). Catalysed by 3-hydroxyacyl-CoA dehydrogenase / enoyl-CoA hydratase / 3-hydroxybutyryl-CoA epimerase: CP967_01605, CP967_02400.
20. 3-Oxooctanoyl-CoA <=> Hexanoyl-CoA + Acetyl-CoA. Hexanoyl-CoA + Acetyl-CoA <=> CoA + 3-Oxooctanoyl-CoA (R04747, EC 2.3.1.16). Catalysed by acetyl-CoA acyltransferase: CP967_03120, CP967_03255, CP967_05840.
21. Hexanoyl-CoA => trans-Hex-2-enoyl-CoA. Hexanoyl-CoA + FAD <=> trans-Hex-2-enoyl-CoA + FADH2 (R04751, EC 1.3.3.6, 1.3.8.1, 1.3.8.7, 1.3.8.8). Catalysed by acyl-CoA oxidase: CP967_32290; butyryl-CoA dehydrogenase: CP967_15220; acyl-CoA dehydrogenase: CP967_27930, CP967_31950; long-chain-acyl-CoA dehydrogenase: CP967_01615, CP967_02410, CP967_22300.
22. trans-Hex-2-enoyl-CoA <=> (S)-Hydroxyhexanoyl-CoA. (S)-Hydroxyhexanoyl-CoA <=> trans-Hex-2-enoyl-CoA + H2O (R04749, EC 4.2.1.17). Catalysed by enoyl-CoA hydratase: CP967_09655; 3-hydroxyacyl-CoA dehydrogenase / enoyl-CoA hydratase / 3-hydroxybutyryl-CoA epimerase: CP967_01605, CP967_02400.
23. (S)-Hydroxyhexanoyl-CoA <=> 3-Oxohexanoyl-CoA. (S)-Hydroxyhexanoyl-CoA + NAD+ <=> 3-Oxohexanoyl-CoA + NADH + H+ (R04748, EC 1.1.1.35). Catalysed by 3-hydroxyacyl-CoA dehydrogenase / enoyl-CoA hydratase / 3-hydroxybutyryl-CoA epimerase: CP967_01605, CP967_02400.
24. 3-Oxohexanoyl-CoA <=> Butanoyl-CoA + Acetyl-CoA. Acetyl-CoA + Butanoyl-CoA <=> CoA + 3-Oxohexanoyl-CoA (R01177, EC 2.3.1.16, 2.3.1.9). Catalysed by acetyl-CoA C-acetyltransferase: CP967_01610, CP967_02405, CP967_03120, CP967_03255, CP967_05320, CP967_09915, CP967_19850, CP967_20715; acetyl-CoA acyltransferase: CP967_03120, CP967_03255, CP967_05840.
25. Butanoyl-CoA <=> Crotonoyl-CoA. Butanoyl-CoA + FAD <=> FADH2 + Crotonoyl-CoA (R01175, EC 1.3.3.6, 1.3.8.1, 1.3.8.7). Catalysed by acyl-CoA oxidase: CP967_32290; butyryl-CoA dehydrogenase: CP967_15220; acyl-CoA dehydrogenase: CP967_27930, CP967_31950.
26. Crotonoyl-CoA <=> (S)-3-Hydroxybutanoyl-CoA. (S)-3-Hydroxybutanoyl-CoA <=> Crotonoyl-CoA + H2O (R03026, EC 4.2.1.17). Catalysed by enoyl-CoA hydratase: CP967_09655; 3-hydroxyacyl-CoA dehydrogenase / enoyl-CoA hydratase / 3-hydroxybutyryl-CoA epimerase: CP967_01605, CP967_02400.
27. (S)-3-Hydroxybutanoyl-CoA <=> Acetoacetyl-CoA. (S)-3-Hydroxybutanoyl-CoA + NAD+ <=> Acetoacetyl-CoA + NADH + H+ (R01975, EC 1.1.1.35). Catalysed by 3-hydroxyacyl-CoA dehydrogenase / enoyl-CoA hydratase / 3-hydroxybutyryl-CoA epimerase: CP967_01605, CP967_02400.
28. Acetoacetyl-CoA <=> Acetyl-CoA. 2 Acetyl-CoA <=> CoA + Acetoacetyl-CoA (R00238, EC 2.3.1.16, 2.3.1.9). Catalysed by acetyl-CoA C-acetyltransferase: CP967_01610, CP967_02405, CP967_03120, CP967_03255, CP967_05320, CP967_09915, CP967_19850, CP967_20715; acetyl-CoA acyltransferase: CP967_03120, CP967_03255, CP967_05840.

[Fatty acid biosynthesis, initiation (module M00082, partly present)]
1. Acetyl-CoA => Malonyl-CoA. ATP + Acetyl-CoA + HCO3- <=> ADP + Orthophosphate + Malonyl-CoA (R00742, EC 6.4.1.2). Catalysed by acetyl-CoA/propionyl-CoA/long-chain acyl-CoA carboxylase, biotin carboxylase, biotin carboxyl carrier protein: CP967_12225.
2. Malonyl-CoA => Malonyl-[acyl-carrier protein]. Malonyl-CoA + Acyl-carrier protein <=> CoA + Malonyl-[acyl-carrier protein] (R01626, EC 2.3.1.39). Catalysed by [acyl-carrier-protein] S-malonyltransferase: CP967_10300, CP967_23935.
3. From the substrate of step 1: Acetyl-CoA => Acetyl-[acyl-carrier protein]. Reaction R01624. No gene is listed for this step.
4. Acetyl-[acyl-carrier protein] + Malonyl-[acyl-carrier protein] => Acetoacetyl-[acp]. Acetyl-[acyl-carrier protein] + Malonyl-[acyl-carrier protein] <=> Acetoacetyl-[acp] + CO2 + Acyl-carrier protein (R04355, EC 2.3.1.179). Catalysed by 3-oxoacyl-[acyl-carrier-protein] synthase II: CP967_04185, CP967_05040, CP967_12580, fabF (CP967_23920), CP967_26460, CP967_30580, CP967_30585.
- Alternative to steps 3-4: Acetyl-CoA + Malonyl-[acyl-carrier protein] => Acetoacetyl-[acp]. Acetyl-CoA + Malonyl-[acyl-carrier protein] <=> Acetoacetyl-[acp] + CoA + CO2 (R10707, EC 2.3.1.180). Catalysed by 3-oxoacyl-[acyl-carrier-protein] synthase III: CP967_03675, CP967_10330, CP967_19520, CP967_23930, CP967_30595.

[Further reactions]
- Acetoacetyl-[acp] => (3R)-3-Hydroxybutanoyl-[acyl-carrier protein]. (3R)-3-Hydroxybutanoyl-[acyl-carrier protein] + NADP+ <=> Acetoacetyl-[acp] + NADPH + H+ (R04533, EC 1.1.1.100). Catalysed by 3-oxoacyl-[acyl-carrier protein] reductase: CP967_03130, CP967_04220, CP967_12640, CP967_14570, fabG (CP967_19500), CP967_19845, CP967_27155, fabG (CP967_27255), CP967_29980, CP967_30540, CP967_32395.
- Butyryl-[acp] + Malonyl-[acyl-carrier protein] => 3-Oxohexanoyl-[acp]. Butyryl-[acp] + Malonyl-[acyl-carrier protein] <=> 3-Oxohexanoyl-[acp] + CO2 + Acyl-carrier protein (R04952, EC 2.3.1.179). Catalysed by 3-oxoacyl-[acyl-carrier-protein] synthase II: CP967_04185, CP967_05040, CP967_12580, fabF, CP967_26460, CP967_30580, CP967_30585.
- 3-Oxohexanoyl-[acp] => (3R)-3-Hydroxyhexanoyl-[acyl-carrier protein]. (3R)-3-Hydroxyhexanoyl-[acyl-carrier protein] + NADP+ <=> 3-Oxohexanoyl-[acp] + NADPH + H+ (R04953, EC 1.1.1.100). Catalysed by 3-oxoacyl-[acyl-carrier protein] reductase: CP967_03130, CP967_04220, CP967_12640, CP967_14570, fabG, CP967_19845, CP967_27155, CP967_29980, CP967_30540, CP967_32395.
- Hexanoyl-[acp] + Malonyl-[acyl-carrier protein] => 3-Oxooctanoyl-[acp]. Hexanoyl-[acp] + Malonyl-[acyl-carrier protein] <=> 3-Oxooctanoyl-[acp] + CO2 + Acyl-carrier protein (R04957, EC 2.3.1.179). Catalysed by 3-oxoacyl-[acyl-carrier-protein] synthase II: CP967_04185, CP967_05040, CP967_12580, fabF, CP967_26460, CP967_30580, CP967_30585.
- 3-Oxooctanoyl-[acp] => (3R)-3-Hydroxyoctanoyl-[acyl-carrier protein]. (3R)-3-Hydroxyoctanoyl-[acyl-carrier protein] + NADP+ <=> 3-Oxooctanoyl-[acp] + NADPH + H+ (R04536, EC 1.1.1.100). Catalysed by 3-oxoacyl-[acyl-carrier protein] reductase: CP967_03130, CP967_04220, CP967_12640, CP967_14570, fabG, CP967_19845, CP967_27155, CP967_29980, CP967_30540, CP967_32395.
- Octanoyl-[acp] + Malonyl-[acyl-carrier protein] => 3-Oxodecanoyl-[acp]. Octanoyl-[acp] + Malonyl-[acyl-carrier protein] <=> 3-Oxodecanoyl-[acp] + CO2 + Acyl-carrier protein (R04960, EC 2.3.1.179). Catalysed by 3-oxoacyl-[acyl-carrier-protein] synthase II: CP967_04185, CP967_05040, CP967_12580, fabF, CP967_26460, CP967_30580, CP967_30585.
- 3-Oxodecanoyl-[acp] => (3R)-3-Hydroxydecanoyl-[acyl-carrier protein]. (3R)-3-Hydroxydecanoyl-[acyl-carrier protein] + NADP+ <=> 3-Oxodecanoyl-[acp] + NADPH (R04534, EC 1.1.1.100). Catalysed by 3-oxoacyl-[acyl-carrier protein] reductase: CP967_03130, CP967_04220, CP967_12640, CP967_14570, fabG, CP967_19845, CP967_27155, CP967_29980, CP967_30540, CP967_32395.
- Decanoyl-[acp] + Malonyl-[acyl-carrier protein] => 3-Oxododecanoyl-[acp]. Decanoyl-[acp] + Malonyl-[acyl-carrier protein] <=> 3-Oxododecanoyl-[acp] + CO2 + Acyl-carrier protein (R04963, EC 2.3.1.179). Catalysed by 3-oxoacyl-[acyl-carrier-protein] synthase II: CP967_04185, CP967_05040, CP967_12580, fabF, CP967_26460, CP967_30580, CP967_30585.
- 3-Oxododecanoyl-[acp] => (3R)-3-Hydroxydodecanoyl-[acyl-carrier protein]. (3R)-3-Hydroxydodecanoyl-[acyl-carrier protein] + NADP+ <=> 3-Oxododecanoyl-[acp] + NADPH + H+ (R04964, EC 1.1.1.100). Catalysed by 3-oxoacyl-[acyl-carrier protein] reductase: CP967_03130, CP967_04220, CP967_12640, CP967_14570, fabG, CP967_19845, CP967_27155, CP967_29980, CP967_30540, CP967_32395.
- Dodecanoyl-[acyl-carrier protein] + Malonyl-[acyl-carrier protein] => 3-Oxotetradecanoyl-[acp]. Dodecanoyl-[acyl-carrier protein] + Malonyl-[acyl-carrier protein] <=> 3-Oxotetradecanoyl-[acp] + CO2 + Acyl-carrier protein (R04726, EC 2.3.1.179). Catalysed by 3-oxoacyl-[acyl-carrier-protein] synthase II: CP967_04185, CP967_05040, CP967_12580, fabF, CP967_26460, CP967_30580, CP967_30585.
- 3-Oxotetradecanoyl-[acp] => (3R)-3-Hydroxytetradecanoyl-[acyl-carrier protein]. (3R)-3-Hydroxytetradecanoyl-[acyl-carrier protein] + NADP+ <=> 3-Oxotetradecanoyl-[acp] + NADPH + H+ (R04566, EC 1.1.1.100). Catalysed by 3-oxoacyl-[acyl-carrier protein] reductase: CP967_03130, CP967_04220, CP967_12640, CP967_14570, fabG, CP967_19845, CP967_27155, CP967_29980, CP967_30540, CP967_32395.
- Tetradecanoyl-[acp] + Malonyl-[acyl-carrier protein] => 3-Oxohexadecanoyl-[acp]. Tetradecanoyl-[acp] + Malonyl-[acyl-carrier protein] <=> 3-Oxohexadecanoyl-[acp] + CO2 + Acyl-carrier protein (R04968, EC 2.3.1.179). Catalysed by 3-oxoacyl-[acyl-carrier-protein] synthase II: CP967_04185, CP967_05040, CP967_12580, fabF, CP967_26460, CP967_30580, CP967_30585.
- 3-Oxohexadecanoyl-[acp] => (3R)-3-Hydroxypalmitoyl-[acyl-carrier protein]. (3R)-3-Hydroxypalmitoyl-[acyl-carrier protein] + NADP+ <=> 3-Oxohexadecanoyl-[acp] + NADPH + H+ (R04543, EC 1.1.1.100). Catalysed by 3-oxoacyl-[acyl-carrier protein] reductase: CP967_03130, CP967_04220, CP967_12640, CP967_14570, fabG, CP967_19845, CP967_27155, CP967_29980, CP967_30540, CP967_32395.
- (6Z,9Z,12Z,15Z,18Z,21Z)-Tetracosahexaenoyl-CoA => (2E,6Z,9Z,12Z,15Z,18Z,21Z)-Tetracosaheptaenoyl-CoA. (6Z,9Z,12Z,15Z,18Z,21Z)-Tetracosahexaenoyl-CoA + Oxygen <=> (2E,6Z,9Z,12Z,15Z,18Z,21Z)-Tetracosaheptaenoyl-CoA + Hydrogen peroxide (R07934, EC 1.3.3.6). Catalysed by acyl-CoA oxidase: CP967_32290.
- (6Z,9Z,12Z,15Z,18Z)-Tetracosapentaenoyl-CoA => (2E,6Z,9Z,12Z,15Z,18Z)-Tetracosahexaenoyl-CoA. (6Z,9Z,12Z,15Z,18Z)-Tetracosapentaenoyl-CoA + Oxygen <=> (2E,6Z,9Z,12Z,15Z,18Z)-Tetracosahexaenoyl-CoA + Hydrogen peroxide (R07950, EC 1.3.3.6). Catalysed by acyl-CoA oxidase: CP967_32290.
- Hexadecanoic acid => Palmitoyl-CoA. ATP + Hexadecanoic acid + CoA <=> AMP + Palmitoyl-CoA + Diphosphate (R01280, EC 6.2.1.3). Catalysed by long-chain-fatty-acid---CoA ligase: CP967_03685, CP967_12650, CP967_19855, CP967_23470, CP967_27915.
- Hexadecanoyl-[acp] => 3-Oxostearoyl-[acp]. Hexadecanoyl-[acp] + Malonyl-[acyl-carrier protein] <=> 3-Oxostearoyl-[acp] + Acyl-carrier protein + CO2 (R07762, EC 2.3.1.179). Catalysed by 3-oxoacyl-[acyl-carrier-protein] synthase II: CP967_04185, CP967_05040, CP967_12580, fabF, CP967_26460, CP967_30580, CP967_30585.
- 3-Oxostearoyl-[acp] => (3R)-3-Hydroxyoctadecanoyl-[acyl-carrier protein]. 3-Oxostearoyl-[acp] + NADPH + H+ <=> (3R)-3-Hydroxyoctadecanoyl-[acyl-carrier protein] + NADP+ (R07763, EC 1.1.1.100). Catalysed by 3-oxoacyl-[acyl-carrier protein] reductase: CP967_03130, CP967_04220, CP967_12640, CP967_14570, fabG, CP967_19845, CP967_27155, CP967_29980, CP967_30540, CP967_32395.
- Links Octadecanoyl-[acyl-carrier protein] and Oleoyl-[acyl-carrier protein]. Octadecanoyl-[acyl-carrier protein] + 2 Reduced ferredoxin + Oxygen + 2 H+ <=> Oleoyl-[acyl-carrier protein] + 2 Oxidized ferredoxin + 2 H2O (R03370, EC 1.14.19.2). Catalysed by acyl-[acyl-carrier protein] desaturase: CP967_02500.
- Links Stearoyl-CoA and Oleoyl-CoA. Stearoyl-CoA + 2 Ferrocytochrome b5 + Oxygen + 2 H+ <=> Oleoyl-CoA + 2 Ferricytochrome b5 + 2 H2O (R02222, EC 1.14.19.1). Catalysed by stearoyl-CoA desaturase (Delta-9 desaturase): CP967_20415.

[Modules complete in this genome]
- beta-Oxidation, acyl-CoA synthesis (M00086)
- beta-Oxidation (M00087)
